Aminobenzoate degradation - Enterobacter sp. HNDS-6
KEGG pathway enth00627
Organism: Enterobacter sp. HNDS-6 (Prokaryotes > Bacteria > Enterobacteria > Enterobacter)
Projected from a reference pathway through KEGG orthologs, so not all of it need apply to this organism.
Only part of this genome's gene assignments is listed here.
Class: Metabolism > Xenobiotics biodegradation and metabolism

Reactions
  Benzoyl phosphate => Benzoate. Benzoyl phosphate + H2O <=> Benzoate + Orthophosphate (R01421, EC 3.6.1.7). Catalysed by acylphosphatase: yccX (ABFI50_16905).
  Crotonoyl-CoA => (S)-3-Hydroxybutanoyl-CoA. (S)-3-Hydroxybutanoyl-CoA <=> Crotonoyl-CoA + H2O (R03026, EC 4.2.1.17). Catalysed by enoyl-CoA hydratase: paaF (ABFI50_19230).
